Lipoic acid metabolism - Yersinia pseudotuberculosis IP 32953 (serotype I)
KEGG pathway yps00785
Organism: Yersinia pseudotuberculosis IP 32953 (serotype I) (Prokaryotes > Bacteria > Enterobacteria > Yersinia)
The steps and any description are KEGG's general ones. This genome's genes are matched to them by orthology.
Class: Metabolism > Metabolism of cofactors and vitamins

Pyruvate oxidation, pyruvate => acetyl-CoA (module M00307, complete in this genome)
Step 1: Pyruvate + Thiamin diphosphate => 2-(alpha-Hydroxyethyl)thiamine diphosphate. Pyruvate + Thiamin diphosphate <=> 2-(alpha-Hydroxyethyl)thiamine diphosphate + CO2 (R00014, EC 1.2.4.1). Catalysed by pyruvate dehydrogenase E1 component: aceE (YPTB0713).
Step 2: 2-(alpha-Hydroxyethyl)thiamine diphosphate + Enzyme N6-(lipoyl)lysine <=> [Dihydrolipoyllysine-residue acetyltransferase] S-acetyldihydrolipoyllysine + Thiamin diphosphate (R03270, EC 1.2.4.1). Catalysed by pyruvate dehydrogenase E1 component: aceE.
Step 3: [Dihydrolipoyllysine-residue acetyltransferase] S-acetyldihydrolipoyllysine => Acetyl-CoA + Enzyme N6-(dihydrolipoyl)lysine. Acetyl-CoA + Enzyme N6-(dihydrolipoyl)lysine <=> CoA + [Dihydrolipoyllysine-residue acetyltransferase] S-acetyldihydrolipoyllysine (R02569, EC 2.3.1.12). Catalysed by pyruvate dehydrogenase E2 component (dihydrolipoyllysine-residue acetyltransferase): aceF (YPTB0714).
Alternative to steps 1-3: Pyruvate => Acetyl-CoA. Pyruvate + CoA + NAD+ <=> Acetyl-CoA + CO2 + NADH + H+ (R00209, EC 1.2.1.104). Catalysed by pyruvate dehydrogenase E1 component: aceE; dihydrolipoyl dehydrogenase: YPTB0118, lpdA (YPTB0715); pyruvate dehydrogenase E2 component (dihydrolipoyllysine-residue acetyltransferase): aceF. Alternatively: 2 Reduced ferredoxin + Acetyl-CoA + CO2 + 2 H+ <=> 2 Oxidized ferredoxin + Pyruvate + CoA (R01196, EC 1.2.7.1). Catalysed by pyruvate-ferredoxin/flavodoxin oxidoreductase: nifJ (YPTB2253). Alternatively: Pyruvate + CoA + Oxidized flavodoxin <=> Acetyl-CoA + CO2 + Reduced flavodoxin (R10866, EC 1.2.8.1). Catalysed by pyruvate-ferredoxin/flavodoxin oxidoreductase: nifJ.
Step 4: Enzyme N6-(dihydrolipoyl)lysine <=> Enzyme N6-(lipoyl)lysine. Enzyme N6-(dihydrolipoyl)lysine + NAD+ <=> Enzyme N6-(lipoyl)lysine + NADH + H+ (R07618, EC 1.8.1.4). Catalysed by dihydrolipoyl dehydrogenase: YPTB0118, lpdA.

Lipoic acid biosynthesis, plants and bacteria, octanoyl-ACP => dihydrolipoyl-E2/H (module M00881, complete in this genome)
Step 1: Octanoyl-[acp] => [Lipoyl-carrier protein E2]-N6-octanoyl-L-lysine. Octanoyl-[acp] + Lipoyl-carrier protein E2 <=> [Lipoyl-carrier protein E2]-N6-octanoyl-L-lysine + Acyl-carrier protein (R12427, EC 2.3.1.181). Catalysed by lipoyl(octanoyl) transferase: lipB (YPTB1092).
Step 2: [Lipoyl-carrier protein E2]-N6-octanoyl-L-lysine => Enzyme N6-(dihydrolipoyl)lysine. [Lipoyl-carrier protein E2]-N6-octanoyl-L-lysine + [Fe-S] cluster scaffold protein carrying a [4Fe-4S]2+ cluster + 2 S-Adenosyl-L-methionine + 2 Reduced [2Fe-2S] ferredoxin + 8 H+ <=> Enzyme N6-(dihydrolipoyl)lysine + [Fe-S] cluster scaffold protein + 2 Hydrogen sulfide + 4 Fe2+ + 2 L-Methionine + 2 5'-Deoxyadenosine + 2 Oxidized [2Fe-2S] ferredoxin (R12423, EC 2.8.1.8). Catalysed by lipoyl synthase: lipA (YPTB1091).
Step 3: From the substrate of step 1: Octanoyl-[acp] => [Glycine cleavage system H]-N6-octanoyl-L-lysine. Octanoyl-[acp] + Glycine cleavage system H <=> [Glycine cleavage system H]-N6-octanoyl-L-lysine + Acyl-carrier protein (R12428, EC 2.3.1.181). Catalysed by lipoyl(octanoyl) transferase: lipB.
Step 4: [Glycine cleavage system H]-N6-octanoyl-L-lysine => Dihydrolipoylprotein. [Glycine cleavage system H]-N6-octanoyl-L-lysine + [Fe-S] cluster scaffold protein carrying a [4Fe-4S]2+ cluster + 2 S-Adenosyl-L-methionine + 2 Reduced [2Fe-2S] ferredoxin + 8 H+ <=> Dihydrolipoylprotein + [Fe-S] cluster scaffold protein + 2 Hydrogen sulfide + 4 Fe2+ + 2 L-Methionine + 2 5'-Deoxyadenosine + 2 Oxidized [2Fe-2S] ferredoxin (R12424, EC 2.8.1.8). Catalysed by lipoyl synthase: lipA.

Glycine cleavage system (module M00621, complete in this genome)
Step 1: Glycine + Lipoylprotein <=> [Protein]-S8-aminomethyldihydrolipoyllysine + CO2 (R03425, EC 1.4.4.2). Catalysed by glycine cleavage system P protein (glycine dehydrogenase): gcvP (YPTB3180).
Step 2: [Protein]-S8-aminomethyldihydrolipoyllysine + Tetrahydrofolate <=> Dihydrolipoylprotein + 5,10-Methylenetetrahydrofolate + Ammonia (R04125, EC 2.1.2.10). Catalysed by glycine cleavage system T protein (aminomethyltransferase): gcvT (YPTB3182).
Step 3: Dihydrolipoylprotein <=> Lipoylprotein. Dihydrolipoylprotein + NAD+ <=> Lipoylprotein + NADH + H+ (R03815, EC 1.8.1.4). Catalysed by dihydrolipoyl dehydrogenase: YPTB0118, lpdA.
Step 4: From the substrate of step 2: Glycine + Tetrahydrofolate => Ammonia + 5,10-Methylenetetrahydrofolate. Glycine + Tetrahydrofolate + NAD+ <=> 5,10-Methylenetetrahydrofolate + Ammonia + CO2 + NADH + H+ (R01221, EC 1.4.1.27). Catalysed by glycine cleavage system P protein (glycine dehydrogenase): gcvP; dihydrolipoyl dehydrogenase: YPTB0118, lpdA; glycine cleavage system T protein (aminomethyltransferase): gcvT; glycine cleavage system H protein: gcsH (YPTB3181).

Further reactions
2-Oxoglutarate + Thiamin diphosphate => 3-Carboxy-1-hydroxypropyl-ThPP. 2-Oxoglutarate + Thiamin diphosphate <=> 3-Carboxy-1-hydroxypropyl-ThPP + CO2 (R00621, EC 1.2.4.2). Catalysed by 2-oxoglutarate dehydrogenase E1 component: sucA (YPTB1147).
3-Carboxy-1-hydroxypropyl-ThPP + Enzyme N6-(lipoyl)lysine <=> [Dihydrolipoyllysine-residue succinyltransferase] S-succinyldihydrolipoyllysine + Thiamin diphosphate (R03316, EC 1.2.4.2). Catalysed by 2-oxoglutarate dehydrogenase E1 component: sucA.
[Dihydrolipoyllysine-residue succinyltransferase] S-glutaryldihydrolipoyllysine => Enzyme N6-(dihydrolipoyl)lysine + Glutaryl-CoA. Glutaryl-CoA + Enzyme N6-(dihydrolipoyl)lysine <=> CoA + [Dihydrolipoyllysine-residue succinyltransferase] S-glutaryldihydrolipoyllysine (R02571, EC 2.3.1.61). Catalysed by 2-oxoglutarate dehydrogenase E2 component (dihydrolipoamide succinyltransferase): sucB (YPTB1148).
[Dihydrolipoyllysine-residue succinyltransferase] S-succinyldihydrolipoyllysine => Succinyl-CoA + Enzyme N6-(dihydrolipoyl)lysine. Succinyl-CoA + Enzyme N6-(dihydrolipoyl)lysine <=> CoA + [Dihydrolipoyllysine-residue succinyltransferase] S-succinyldihydrolipoyllysine (R02570, EC 2.3.1.61). Catalysed by 2-oxoglutarate dehydrogenase E2 component (dihydrolipoamide succinyltransferase): sucB.
(R)-Lipoate => Lipoyl-AMP. ATP + (R)-Lipoate <=> Diphosphate + Lipoyl-AMP (R07770, EC 6.3.1.20). Catalysed by lipoate---protein ligase: lplA (YPTB2322).
Octanoic acid => [Lipoyl-carrier protein E2]-N6-octanoyl-L-lysine. ATP + Octanoic acid + Lipoyl-carrier protein E2 <=> [Lipoyl-carrier protein E2]-N6-octanoyl-L-lysine + AMP + Diphosphate (R12429, EC 6.3.1.20). Catalysed by lipoate---protein ligase: lplA.
(R)-Lipoate => Lipoylprotein. ATP + (R)-Lipoate + Glycine cleavage system H <=> Lipoylprotein + AMP + Diphosphate (R12433, EC 6.3.1.20). Catalysed by lipoate---protein ligase: lplA.
Dihydrolipoate => Dihydrolipoyl-AMP. ATP + Dihydrolipoate <=> Dihydrolipoyl-AMP + Diphosphate (R12434). Catalysed by lipoate---protein ligase: lplA.
(R)-Lipoate => Enzyme N6-(lipoyl)lysine. ATP + (R)-Lipoate + Lipoyl-carrier protein E2 <=> Enzyme N6-(lipoyl)lysine + AMP + Diphosphate (R12449, EC 6.3.1.20). Catalysed by lipoate---protein ligase: lplA.

Modules complete in this genome
Glycine cleavage system (M00621)
Pyruvate oxidation, pyruvate => acetyl-CoA (M00307)
Lipoic acid biosynthesis, plants and bacteria, octanoyl-ACP => dihydrolipoyl-E2/H (M00881)
